Pyrimidine synthesis in Helicobacter pylori PeCan4
Subsystem of AGORA2 Helicobacter pylori PeCan4, a genome-scale metabolic model of Helicobacter pylori PeCan4, version 2.01. It holds 9 reactions and 12 genes.
Reactions are grouped by the subsystem they have in other AGORA2 strains.

1. Carbamoyl-Phosphate Synthase (Glutamine-Hydrolysing), EC 6.3.5.5
   2 ATP + L-glutamine + H2O + Bicarbonate -> 2 ADP + Carbamoyl phosphate + L-glutamate + 2 H+ + phosphate  (cytoplasm)
   Genes: 765963.4.1225_4.peg or 765963.4.938_1.peg
   Rhea 18636; KEGG R00575; MetaNetX MNXR96485

2. aspartate carbamoyltransferase, EC 2.1.3.2
   L-aspartate + Carbamoyl phosphate -> N-Carbamoyl-L-aspartate + H+ + phosphate  (cytoplasm)
   Genes: 765963.4.380_5.peg
   Rhea 20016; KEGG R01397; MetaNetX MNXR96080

3. Dihydroorotase, EC 3.5.2.3
   (S)-dihydroorotate + H2O <-> N-Carbamoyl-L-aspartate + H+  (cytoplasm)
   Genes: 765963.4.583_6.peg
   Rhea 24299; KEGG R01993; MetaNetX MNXR97428

4. CTP Synthase (Glutamine), EC 6.3.4.2
   ATP + L-glutamine + H2O + UTP -> ADP + CTP + L-glutamate + 2 H+ + phosphate  (cytoplasm)
   Genes: 765963.4.361_19.peg
   Rhea 26429; KEGG R00573; MetaNetX MNXR96945

5. dihydoorotic acid dehydrogenase (quinone8), EC 1.3.5.2
   (S)-dihydroorotate + Ubiquinone-8 -> Orotate + Ubiquinol-8  (cytoplasm)
   Genes: 765963.4.452_7.peg
   MetaNetX MNXR68704

6. Orotidine-5-phosphate pyrophosphate phosphoribosyltransferase, EC 2.4.2.10
   Orotate + 5-Phospho-alpha-D-ribose 1-diphosphate -> Orotidine 5-phosphate + Diphosphate  (cytoplasm)
   Genes: 765963.4.1251_13.peg
   MetaNetX MNXR69599

7. Orotidine-5-Phosphate Decarboxylase, EC 4.1.1.23
   H+ + Orotidine 5-phosphate -> CO2 + UMP  (cytoplasm)
   Genes: 765963.4.5_14.peg
   Rhea 11599; KEGG R00965; MetaNetX MNXR102190

8. dihydroorotic acid (menaquinone-8), EC 1.3.5.2
   (S)-dihydroorotate + Menaquinone 8 -> Menaquinol 8 + Orotate  (cytoplasm)
   Genes: 765963.4.452_7.peg
   MetaNetX MNXR26702

9. yUMP synthetase, EC 4.2.1.70
   alpha-D-Ribose 5-phosphate + uracil <-> H2O + Pseudouridine 5-phosphate  (cytoplasm)
   Genes: (unknown gene and HPPC_RS05125) or unknown genes and HPPC_RS06885 and (HPPC_RS01690 or HPPC_RS03585) and unknown gene)
   MetaNetX MNXR70083